Nucleotides and nucleic acids in Neofamilia massiliensis SIT13
Subsystem of EMBL GEMs Neofamilia massiliensis SIT13, a genome-scale metabolic model of Neofamilia massiliensis SIT13. It holds 10 reactions and 3 genes.
The model file names no subsystems; reactions are grouped by the subsystem or pathway that their identifiers have in BiGG, VMH, KEGG or MetaCyc, so a group may be only a fragment of its pathway.

1. 3  nucleotidase  3  AMP (3NUCLE1), EC 3.1.3.6
   H2O + 3'-AMP → Adenosine + Phosphate  (cytosol)
   Genes: WP_054252646.1

2. 3  nucleotidase  3  UMP (3NUCLE2), EC 3.1.3.6
   H2O + 3'-UMP → Phosphate + Uridine  (cytosol)
   Genes: WP_054252646.1

3. 3  nucleotidase  3  cMP (3NUCLE3), EC 3.1.3.6
   H2O + 3'-cmp → Cytidine + Phosphate  (cytosol)
   Genes: WP_054252646.1

4. 3  nucleotidase  guanosine 3  phosphate (3NUCLE4), EC 3.1.3.6
   H2O + 3'-GMP → Guanosine + Phosphate  (cytosol)
   Genes: WP_054252646.1

5. NAD kinase  GTP (NADK1), EC 2.7.1.23
   GTP + NAD+ → GDP + H+ + NADP+  (cytosol)
   Genes: WP_054252534.1

6. NAD kinase  dATP (NADK2), EC 2.7.1.23
   DATP + NAD+ → DADP + H+ + NADP+  (cytosol)
   Genes: WP_054252534.1

7. NAD kinase  dGTP (NADK3), EC 2.7.1.23
   DGTP + NAD+ → DGDP + H+ + NADP+  (cytosol)
   Genes: WP_054252534.1

8. NAD kinase  dCTP (NADK4), EC 2.7.1.23
   DCTP + NAD+ → DCDP + H+ + NADP+  (cytosol)
   Genes: WP_054252534.1

9. NAD kinase  dTTP (NADK5), EC 2.7.1.23
   DTTP + NAD+ → DTDP + H+ + NADP+  (cytosol)
   Genes: WP_054252534.1

10. Phosphoribosylaminoimidazole synthetase (PRAIS_1), EC 6.3.3.1
   ATP + 2-(Formamido)-N1-(5-phospho-D-ribosyl)acetamidine → ADP + 5-amino-1-(5-phospho-D-ribosyl)imidazole + H+ + Phosphate  (cytosol)
   Genes: WP_054252477.1

Genes: WP_054252646.1, WP_054252534.1, WP_054252477.1